SRR9220176.asm1 (Gibbons-Lab/2021_microbiome_course_data): PHAs Metabolism
Organism: an organism or community that the file does not name
66 reactions and 2 genes.
The model file names no subsystems; reactions are grouped by the subsystem or pathway that their identifiers have in BiGG, VMH, KEGG or MetaCyc, so a group may be only a fragment of its pathway.

- (R)-3-Hydroxyoctanoyl-[acyl-carrier protein] + CoA ⇌ Acyl carrier protein + (R)-Hydroxyoctanoyl-CoA in the cytosol. 3 Hydroxyacyl ACPCoA Transacylase, no gene assigned.
- 3-Oxooctanoyl-CoA + H+ + NADPH ⇌ (R)-Hydroxyoctanoyl-CoA + NADP+ in the cytosol. 3R  3 Hydroxyacyl CoANADP oxidoreductase (EC 1.1.1.36), encoded by k141_291_5.
- ATP + (R)-3-Hydroxybutanoate + CoA → (R)-3-Hydroxybutyryl-CoA + AMP + Diphosphate in the cytosol. R 3 Hydroxyacid Acyl CoA Synthetase  C40, encoded by k141_89_8.
- 3-Oxodecanoyl-CoA + H+ + NADPH ⇌ (R)-Hydroxydecanoyl-CoA + NADP+ in the cytosol. 3R  3 Hydroxyacyl CoANADP oxidoreductase (EC 1.1.1.36), encoded by k141_291_5.
- (R)-Hydroxydecanoyl-CoA + H2O → 3 hydroxydecanoic acid + CoA + H+ in the cytosol. R hydroxy acyl CoA thioesterase  C100, no gene assigned.
- 3 hydroxydecanoic acid + ATP + CoA → (R)-Hydroxydecanoyl-CoA + AMP + Diphosphate in the cytosol. R 3 Hydroxyacid Acyl CoA Synthetase  C100, encoded by k141_89_8.
- 3-Oxododecanoyl-CoA + H+ + NADPH ⇌ (R)-3-Hydroxydodecanoyl-CoA + NADP+ in the cytosol. R  Hydroxyacyl CoANADP oxidoreductase, encoded by k141_291_5.
- (R)-3-Hydroxydodecanoyl-CoA + H2O → 3 Hydroxydodecanoic acid + CoA + H+ in the cytosol. R hydroxy acyl CoA thioesterase  C120, no gene assigned.
- 3 Hydroxydodecanoic acid + ATP + CoA → (R)-3-Hydroxydodecanoyl-CoA + AMP + Diphosphate in the cytosol. R 3 Hydroxyacid Acyl CoA Synthetase  C120, encoded by k141_89_8.
- 3 oxo 5Z dodedecenyl CoA + H+ + NADPH ⇌ (R)-Hydroxydodecanoyl-5-en-CoA + NADP+ in the cytosol. R  Hydroxyacyl CoANADP oxidoreductase, encoded by k141_291_5.
- (R)-Hydroxydodecanoyl-5-en-CoA + H2O → 3 Hydroxydodecanoic 5 en acid + CoA + H+ in the cytosol. R hydroxy acyl CoA thioesterase  C121, no gene assigned.
- 3 Hydroxydodecanoic 5 en acid + ATP + CoA → (R)-Hydroxydodecanoyl-5-en-CoA + AMP + Diphosphate in the cytosol. R 3 Hydroxyacid Acyl CoA Synthetase  C121, encoded by k141_89_8.
- 3 oxo 6Z dodedecenyl CoA + H+ + NADPH ⇌ 3 hydroxy 6Z dodedecenyl CoA + NADP+ in the cytosol. R  Hydroxyacyl CoANADP oxidoreductase, encoded by k141_291_5.
- 3 hydroxy 6Z dodedecenyl CoA + H2O → 3 Hydroxydodecanoic 6 en acid + CoA + H+ in the cytosol. R hydroxy acyl CoA thioesterase  C121d6, no gene assigned.
- 3 Hydroxydodecanoic 6 en acid + ATP + CoA → 3 hydroxy 6Z dodedecenyl CoA + AMP + Diphosphate in the cytosol. R 3 Hydroxyacid Acyl CoA Synthetase  C121d6, encoded by k141_89_8.
- 3-Oxotetradecanoyl-CoA + H+ + NADPH ⇌ (R)-3-hydroxytetradecanoyl-coa + NADP+ in the cytosol. 3R  3 Hydroxyacyl CoANADP oxidoreductase (EC 1.1.1.36), encoded by k141_291_5.
- (R)-3-hydroxytetradecanoyl-coa + H2O → 3 Hydroxytetradecanoic acid + CoA + H+ in the cytosol. R hydroxy acyl CoA thioesterase  C140, no gene assigned.
- 3 Hydroxytetradecanoic acid + ATP + CoA → (R)-3-hydroxytetradecanoyl-coa + AMP + Diphosphate in the cytosol. R 3 Hydroxyacid Acyl CoA Synthetase  C140, encoded by k141_89_8.
- 3 oxo 5Z tetradecenyl CoA + H+ + NADPH ⇌ 3 hydroxy 5Z tetradecenyl CoA + NADP+ in the cytosol. R  Hydroxyacyl CoANADP oxidoreductase, encoded by k141_291_5.
- 3 hydroxy 5Z tetradecenyl CoA + H2O → 3 hydroxy 5Z tetradecenic acid + CoA + H+ in the cytosol. R hydroxy acyl CoA thioesterase  C141, no gene assigned.
- 3 hydroxy 5Z tetradecenic acid + ATP + CoA → 3 hydroxy 5Z tetradecenyl CoA + AMP + Diphosphate in the cytosol. R 3 Hydroxyacid Acyl CoA Synthetase  C141, encoded by k141_89_8.
- 3 oxo 7Z tetradecenyl CoA + H+ + NADPH ⇌ (R)-3-hydroxy-cis-myristol-7-eoyl-CoA + NADP+ in the cytosol. R  Hydroxyacyl CoANADP oxidoreductase, encoded by k141_291_5.
- (R)-3-hydroxy-cis-myristol-7-eoyl-CoA + H2O → 3 hydroxy cis myristol 7 en + CoA + H+ in the cytosol. R hydroxy acyl CoA thioesterase  C141, no gene assigned.
- 3 hydroxy cis myristol 7 en + ATP + CoA → (R)-3-hydroxy-cis-myristol-7-eoyl-CoA + AMP + Diphosphate in the cytosol. R 3 Hydroxyacid Acyl CoA Synthetase  C141, encoded by k141_89_8.
- 3 oxo 5Z 8Z tetradec dienyl CoA + H+ + NADPH ⇌ 3 hydroxy 5Z 8Z tetradecedienyl CoA + NADP+ in the cytosol. R  Hydroxyacyl CoANADP oxidoreductase, encoded by k141_291_5.
- 3 hydroxy 5Z 8Z tetradecedienyl CoA + H2O → 3 hydroxy 5Z 8Z tetradecedienic acid + CoA + H+ in the cytosol. R hydroxy acyl CoA thioesterase  C142, no gene assigned.
- 3 hydroxy 5Z 8Z tetradecedienic acid + ATP + CoA → 3 hydroxy 5Z 8Z tetradecedienyl CoA + AMP + Diphosphate in the cytosol. R 3 Hydroxyacid Acyl CoA Synthetase  C142, encoded by k141_89_8.
- 3-Oxohexanoyl-CoA + H+ + NADPH ⇌ (R)-Hydroxyhexanoyl-CoA + NADP+ in the cytosol. 3R  3 Hydroxyacyl CoANADP oxidoreductase (EC 1.1.1.36), encoded by k141_291_5.
- (R)-Hydroxyhexanoyl-CoA + H2O → 3 hydroxyhexanoic acid + CoA + H+ in the cytosol. R hydroxy acyl CoA thioesterase  C60, no gene assigned.
- 3 hydroxyhexanoic acid + ATP + CoA → (R)-Hydroxyhexanoyl-CoA + AMP + Diphosphate in the cytosol. R 3 Hydroxyacid Acyl CoA Synthetase  C60, encoded by k141_89_8.
- 3 oxoheptanoyl CoA + H+ + NADPH ⇌ 3 Hydroxyheptanoyl CoA + NADP+ in the cytosol. 3R  3 Hydroxyacyl CoANADP oxidoreductase, encoded by k141_291_5.
- 3 Hydroxyheptanoyl CoA + H2O → 3 hydroxyheptanoic acid + CoA + H+ in the cytosol. R hydroxy acyl CoA thioesterase  C70, no gene assigned.
- 3 hydroxyheptanoic acid + ATP + CoA → 3 Hydroxyheptanoyl CoA + AMP + Diphosphate in the cytosol. R 3 Hydroxyacid Acyl CoA Synthetase  C70, encoded by k141_89_8.
- 3 Oxononanoyl CoA + H+ + NADPH ⇌ 3 Hydroxynonanoyl CoA + NADP+ in the cytosol. 3R  3 Hydroxyacyl CoANADP oxidoreductase, encoded by k141_291_5.
- 3 Oxophenyldecanoyl CoA + H+ + NADPH ⇌ 3 Hydroxyphenyldecanoyl CoA + NADP+ in the cytosol. R  Hydroxyacyl CoANADP oxidoreductase, encoded by k141_291_5.
- 3 Hydroxyphenyldecanoyl CoA + H2O → 3 Hydroxy 10 phenyldecanoic acid + CoA + H+ in the cytosol. R hydroxy phenyl acyl CoA thioesterase  Phenyl C100, no gene assigned.
- 3 Hydroxy 10 phenyldecanoic acid + ATP + CoA → 3 Hydroxyphenyldecanoyl CoA + AMP + Diphosphate in the cytosol. R 3 Hydroxyacid Acyl CoA Synthetase  Phenyl C100, encoded by k141_89_8.
- 3 Oxophenylbutanoyl CoA + H+ + NADPH ⇌ 3 Hydroxyphenylbutanoyl CoA + NADP+ in the cytosol. R  Hydroxyacyl CoANADP oxidoreductase, encoded by k141_291_5.
- 3 Hydroxyphenylbutanoyl CoA + H2O → 3 Hydroxyphenylbutanoic acid + CoA + H+ in the cytosol. R hydroxy phenyl acyl CoA thioesterase  Phenyl C40, no gene assigned.
- 3 Hydroxyphenylbutanoic acid + ATP + CoA → 3 Hydroxyphenylbutanoyl CoA + AMP + Diphosphate in the cytosol. R 3 Hydroxyacid Acyl CoA Synthetase  Phenyl C40, encoded by k141_89_8.
- 3 Oxophenylpentanoyl CoA + H+ + NADPH ⇌ 3 Hydroxyphenylpentanoyl CoA + NADP+ in the cytosol. R  Hydroxyacyl CoANADP oxidoreductase, encoded by k141_291_5.
- 3 Hydroxyphenylpentanoyl CoA + H2O → 3 Hydroxy 5 phenylpentanoic acic + CoA + H+ in the cytosol. R hydroxy phenyl acyl CoA thioesterase  Phenyl C50, no gene assigned.
- 3 Hydroxy 5 phenylpentanoic acic + ATP + CoA → 3 Hydroxyphenylpentanoyl CoA + AMP + Diphosphate in the cytosol. R 3 Hydroxyacid Acyl CoA Synthetase  Phenyl C50, encoded by k141_89_8.
- 3 Oxophenylhexanoyl CoA + H+ + NADPH ⇌ 3 Hydroxyphenylhexanoyl CoA + NADP+ in the cytosol. R  Hydroxyacyl CoANADP oxidoreductase, encoded by k141_291_5.
- 3 Hydroxyphenylhexanoyl CoA + H2O → 3 Hydroxy 6 phenylhexanoic acid + CoA + H+ in the cytosol. R hydroxy phenyl acyl CoA thioesterase  Phenyl C60, no gene assigned.
- 3 Hydroxy 6 phenylhexanoic acid + ATP + CoA → 3 Hydroxyphenylhexanoyl CoA + AMP + Diphosphate in the cytosol. R 3 Hydroxyacid Acyl CoA Synthetase  Phenyl C60, encoded by k141_89_8.
- 3 Oxophenylheptanoyl CoA + H+ + NADPH ⇌ 3 Hydroxyphenylheptanoyl CoA + NADP+ in the cytosol. R  Hydroxyacyl CoANADP oxidoreductase, encoded by k141_291_5.
- 3 Hydroxyphenylheptanoyl CoA + H2O → 3 Hydroxy 7 phenylheptanoic acid + CoA + H+ in the cytosol. R hydroxy phenyl acyl CoA thioesterase  Phenyl C70, no gene assigned.
- 3 Hydroxy 7 phenylheptanoic acid + ATP + CoA → 3 Hydroxyphenylheptanoyl CoA + AMP + Diphosphate in the cytosol. R 3 Hydroxyacid Acyl CoA Synthetase  Phenyl C70, encoded by k141_89_8.
- 3 Oxophenyloctanoyl CoA + H+ + NADPH ⇌ 3 Hydroxyphenyloctanoyl CoA + NADP+ in the cytosol. R  Hydroxyacyl CoANADP oxidoreductase, encoded by k141_291_5.
- 3 Hydroxyphenyloctanoyl CoA + H2O → 3 Hydroxy 8 phenyloctanoic acid + CoA + H+ in the cytosol. R hydroxy phenyl acyl CoA thioesterase  Phenyl C80, no gene assigned.
- 3 Hydroxy 8 phenyloctanoic acid + ATP + CoA → 3 Hydroxyphenyloctanoyl CoA + AMP + Diphosphate in the cytosol. R 3 Hydroxyacid Acyl CoA Synthetase  Phenyl C80, encoded by k141_89_8.
- 3 Oxophenylnonanoyl CoA + H+ + NADPH ⇌ 3 Hydroxyphenylnonanoyl CoA + NADP+ in the cytosol. R  Hydroxyacyl CoANADP oxidoreductase, encoded by k141_291_5.
- 3 Hydroxyphenylnonanoyl CoA + H2O → 3 Hydroxy 9 phenylnonanoic acid + CoA + H+ in the cytosol. R hydroxy phenyl acyl CoA thioesterase  Phenyl C90, no gene assigned.
- 3 Hydroxy 9 phenylnonanoic acid + ATP + CoA → 3 Hydroxyphenylnonanoyl CoA + AMP + Diphosphate in the cytosol. R 3 Hydroxyacid Acyl CoA Synthetase  Phenyl C90, encoded by k141_89_8.
- 3 Oxo 6 acetylthiohexanoyl CoA + H+ + NADPH ⇌ 3 Hydroxy 6 acetylthiohexanoyl CoA + NADP+ in the cytosol. R  Hydroxyacyl CoANADP oxidoreductase, encoded by k141_291_5.
- 3 Hydroxy 6 acetylthiohexanoyl CoA + H2O → 3 Hydroxy 6acetylthiohexanoic acid + CoA + H+ in the cytosol. R hydroxy acetylthio acyl CoA thioesterase  Acetylthio C60, no gene assigned.
- 3 Hydroxy 6acetylthiohexanoic acid + ATP + CoA → 3 Hydroxy 6 acetylthiohexanoyl CoA + AMP + Diphosphate in the cytosol. R 3 Hydroxyacid Acyl CoA Synthetase  Acetylthio C60, encoded by k141_89_8.
- 3 Hydroxy 4Z decenic acid + ATP + CoA → 3 Hydroxy 4Z decenoyl CoA + AMP + Diphosphate in the cytosol. R 3 Hydroxyacid Acyl CoA Synthetase  C101, encoded by k141_89_8.
- 3 Hydroxy 4Z decenoyl CoA + H2O → 3 Hydroxy 4Z decenic acid + CoA + H+ in the cytosol. R hydroxy phenyl acyl CoA thioesterase  C101, no gene assigned.
- 3 Hydroxyhexadecanoic acid + ATP + CoA → 3 Hydroxyhexadecanoyl CoA + AMP + Diphosphate in the cytosol. R 3 Hydroxyacid Acyl CoA Synthetase  C160, encoded by k141_89_8.
- 3 Hydroxyhexadecanoyl CoA + H2O → 3 Hydroxyhexadecanoic acid + CoA + H+ in the cytosol. R hydroxy acyl CoA thioesterase  C160, no gene assigned.
- 3 Hydroxypentanoic acid + ATP + CoA → 3 Hydroxpypentoyl CoA + AMP + Diphosphate in the cytosol. R 3 Hydroxyacid Acyl CoA Synthetase  C50, encoded by k141_89_8.
- 3 Hydroxpypentoyl CoA + H2O → 3 Hydroxypentanoic acid + CoA + H+ in the cytosol. R hydroxy acyl CoA thioesterase  C50, no gene assigned.
- 3 Hydroxy 4 acetylthiobutanoic acid + ATP + CoA → 3 Hydroxy 4 acetylthiobutanyl CoA + AMP + Diphosphate in the cytosol. R 3 Hydroxyacid Acyl CoA Synthetase  Acetylthio C40, encoded by k141_89_8.
- 3 Hydroxy 4 acetylthiobutanyl CoA + H2O → 3 Hydroxy 4 acetylthiobutanoic acid + CoA + H+ in the cytosol. R hydroxy acetylthio acyl CoA thioesterase  Acetylthio C40, no gene assigned.